One subsystem of AGORA2 Streptococcus pneumoniae Taiwan19F 14, a genome-scale metabolic model of Streptococcus pneumoniae Taiwan19F 14, version 2.01: 3 reactions and 1 gene.

1. Myo-Inositol 1-Phosphatase, EC 3.1.3.25
   Water + 1D-myo-inositol 1-phosphate(2-) -> myo-inositol + hydrogenphosphate  (cytosol)
   Genes: SPT_RS04325

2. Myo-Inositol 3-Phosphatase, EC 3.1.3.25
   Water + 1D-myo-inositol 3-phosphate(2-) -> myo-inositol + hydrogenphosphate  (cytosol)
   Genes: SPT_RS04325

3. Myo-Inositol 4-Phosphatase, EC 3.1.3.25
   Water + 1D-myo-inositol 4-phosphate(2-) -> myo-inositol + hydrogenphosphate  (cytosol)
   Genes: SPT_RS04325

Subsystem: Inositol phosphate metabolism